One carbon pool by folate in Corynebacterium pseudotuberculosis 258
Subsystem of Path2Models BMID000000142636, a genome-scale metabolic model of Corynebacterium pseudotuberculosis 258. It holds 25 reactions and 13 genes.
The model assigns no subsystems; reactions are grouped by the KEGG pathway of their KEGG reaction, so a group may be only a fragment of its pathway. Arrows are two-way because the pipeline did not curate directions.

1. 5,10-methylenetetrahydrofolate,NADPH:dUMP C-methyltransferase (MNXR16754_i), EC 2.1.1.148
   H(+) + (6R)-5,10-methylenetetrahydrofolate + dUMP + NADPH ⇌ dTMP + NADP(+) + (6S)-5,6,7,8-tetrahydrofolate  (intracellular)
   Genes: Cp258_1285

2. 5,10-Methylenetetrahydrofolate:dUMP C-methyltransferase (MNXR5095_i), EC 2.1.1.45
   (6R)-5,10-methylenetetrahydrofolate + dUMP ⇌ dTMP + dihydrofolate(2-)  (intracellular)
   Genes: Cp258_0638

3. 5,6,7,8-tetrahydrofolate:NAD+ oxidoreductase (MNXR14705_i), EC 1.5.1.3
   H(+) + NADH(2-) + dihydrofolate(2-) ⇌ (6S)-5,6,7,8-tetrahydrofolate + NAD(+)  (intracellular)
   Genes: Cp258_0637

4. dihydrofolate:NAD+ oxidoreductase (MNXR14999_i), EC 1.5.1.3
   H(+) + NADH(2-) + folate ⇌ dihydrofolate(2-) + NAD(+)  (intracellular)
   Genes: Cp258_0637

5. 5,6,7,8-tetrahydrofolate:NADP+ oxidoreductase (MNXR1561_i), EC 1.5.1.3
   H(+) + dihydrofolate(2-) + NADPH ⇌ NADP(+) + (6S)-5,6,7,8-tetrahydrofolate  (intracellular)
   Genes: Cp258_0637

6. dihydrofolate:NADP+ oxidoreductase (MNXR2269_i), EC 1.5.1.3
   H(+) + NADPH + folate ⇌ dihydrofolate(2-) + NADP(+)  (intracellular)
   Genes: Cp258_0637

7. 5-methyltetrahydrofolate:NADP+ oxidoreductase (MNXR3645_i), EC 1.5.1.20, 1.7.99.5
   H(+) + (6R)-5,10-methylenetetrahydrofolate + NADPH ⇌ 5-methyltetrahydrofolate(2-) + NADP(+)  (intracellular)
   Genes: Cp258_1431

8. 5-Methyltetrahydrofolate:L-homocysteine S-methyltransferase (MNXR3495_i), EC 2.1.1.13, 2.1.1.14
   L-methionine zwitterion + (6S)-5,6,7,8-tetrahydrofolate ⇌ homocysteine zwitterion + 5-methyltetrahydrofolate(2-)  (intracellular)
   Genes: Cp258_1064

9. 5-methyltetrahydrofolate:NAD+ oxidoreductase (MNXR3644_i), EC 1.5.1.20
   H(+) + NADH(2-) + (6R)-5,10-methylenetetrahydrofolate ⇌ 5-methyltetrahydrofolate(2-) + NAD(+)  (intracellular)
   Genes: Cp258_1431

10. 5-methyltetrahydrofolate:ferredoxin oxidoreductase (MNXR8683_i), EC 1.5.7.1
   2 H(+) + 2 reduced ferredoxin + (6R)-5,10-methylenetetrahydrofolate ⇌ 2 oxidized ferredoxin + 5-methyltetrahydrofolate(2-)  (intracellular)
   Genes: Cp258_1431

11. 5,6,7,8-tetrahydrofolate:NAD+ oxidoreductase (MNXR14706_i), EC 1.5.1.3
   2 H(+) + 2 NADH(2-) + folate ⇌ (6S)-5,6,7,8-tetrahydrofolate + 2 NAD(+)  (intracellular)
   Genes: Cp258_0637

12. 5,10-methylenetetrahydrofolate:NAD+ oxidoreductase (MNXR3643_i), EC 1.5.1.15, 1.5.1.5
   (6R)-5,10-methylenetetrahydrofolate + NAD(+) ⇌ NADH(2-) + (6R)-5,10-methenyltetrahydrofolate  (intracellular)
   Genes: Cp258_0456

13. R04326 (MNXR15637_i), EC 2.1.2.2
   H2O + N(1)-(5-phospho-D-ribosyl)glycinamide(1-) + (6R)-5,10-methenyltetrahydrofolate ⇌ 2 H(+) + N(2)-formyl-N(1)-(5-phospho-D-ribosyl)glycinamide(2-) + (6S)-5,6,7,8-tetrahydrofolate  (intracellular)
   Genes: Cp258_1852

14. 10-Formyltetrahydrofolate:5'-phosphoribosylglycinamide formyltransferase (MNXR2551_i), EC 2.1.2.2
   H(+) + N(2)-formyl-N(1)-(5-phospho-D-ribosyl)glycinamide(2-) + (6S)-5,6,7,8-tetrahydrofolate ⇌ 10-formyltetrahydrofolate(2-) + N(1)-(5-phospho-D-ribosyl)glycinamide(1-)  (intracellular)
   Genes: Cp258_1852 or Cp258_0651 or Cp258_1057

15. 10-Formyltetrahydrofolate:5'-phosphoribosyl-5-amino-4-imidazolecarboxamide formyltransferase (MNXR588_i), EC 2.1.2.3
   10-formyltetrahydrofolate(2-) + 5-amino-1-(5-phospho-D-ribosyl)imidazole-4-carboxamide(2-) ⇌ 5-formamido-1-(5-phospho-D-ribosyl)imidazole-4-carboxamide(2-) + (6S)-5,6,7,8-tetrahydrofolate  (intracellular)
   Genes: Cp258_0651 or Cp258_1057 or Cp258_1852

16. 5,10-Methylenetetrahydrofolate:glycine hydroxymethyltransferase (MNXR2619_i), EC 2.1.2.1
   (6R)-5,10-methylenetetrahydrofolate + H2O + glycine ⇌ L-serine + (6S)-5,6,7,8-tetrahydrofolate  (intracellular)
   Genes: Cp258_0733 or Cp258_1463

17. S-aminomethyldihydrolipoylprotein:(6S)-tetrahydrofolate aminomethyltransferase (ammonia-forming) (MNXR55550_i), EC 2.1.2.10
   NH4(+) + dihydrolipoylprotein + (6R)-5,10-methylenetetrahydrofolate ⇌ (6S)-5,6,7,8-tetrahydrofolate + S(8)-aminomethyldihydrolipoylprotein  (intracellular)
   Genes: Cp258_1463 or Cp258_0733

18. 10-Formyltetrahydrofolate:L-methionyl-tRNA N-formyltransferase (MNXR55425_i), EC 2.1.2.9
   (6S)-5,6,7,8-tetrahydrofolate + N-formylmethionyl-tRNA(fMet) ⇌ 10-formyltetrahydrofolate(2-) + Met-tRNA(Met)  (intracellular)
   Genes: Cp258_1135

19. 5,10-Methenyltetrahydrofolate 5-hydrolase (decyclizing) (MNXR3641_i), EC 3.5.4.9, 6.3.4.3
   H2O + (6R)-5,10-methenyltetrahydrofolate ⇌ H(+) + 10-formyltetrahydrofolate(2-)  (intracellular)
   Genes: Cp258_0456

20. Formate:tetrahydrofolate ligase (ADP-forming) (MNXR2319_i), EC 3.5.4.9, 6.3.4.3
   ATP + formate + (6S)-5,6,7,8-tetrahydrofolate ⇌ 10-formyltetrahydrofolate(2-) + ADP + phosphate  (intracellular)
   Genes: Cp258_1057 or Cp258_0651 or Cp258_1852

21. 5,6,7,8-tetrahydrofolate:NADP+ oxidoreductase (MNXR14707_i), EC 1.5.1.3
   2 H(+) + 2 NADPH + folate ⇌ 2 NADP(+) + (6S)-5,6,7,8-tetrahydrofolate  (intracellular)
   Genes: Cp258_0637

22. 5,10-methylenetetrahydrofolate:NADP+ oxidoreductase (MNXR3642_i), EC 1.5.1.5
   (6R)-5,10-methylenetetrahydrofolate + NADP(+) ⇌ (6R)-5,10-methenyltetrahydrofolate + NADPH  (intracellular)
   Genes: Cp258_0456

23. 5-Formyltetrahydrofolate cyclo-ligase (ADP-forming) (MNXR55443_i), EC 6.3.3.2
   H(+) + ATP + 5-Formyltetrahydrofolate ⇌ H(+) + (6R)-5,10-methenyltetrahydrofolate + ADP + phosphate  (intracellular)
   Genes: Cp258_0671

24. S-Aminomethyldihydrolipoylprotein:(6S)-tetrahydrofolate aminomethyltransferase (ammonia-forming) (MNXR55428_i), EC 2.1.2.10
   H2O + (6R)-5,10-methenyltetrahydrofolate ⇌ H(+) + 5-Formyltetrahydrofolate  (intracellular)
   Genes: Cp258_1463

25. 5,10-Methylenetetrahydrofolate:D-alanine 2-hydroxymethyltransferase (MNXR14750_i), EC 2.1.2.7
   D-alanine zwitterion + (6R)-5,10-methylenetetrahydrofolate + H2O ⇌ 2-methylserine zwitterion + (6S)-5,6,7,8-tetrahydrofolate  (intracellular)
   Genes: Cp258_0733 or Cp258_1463

Genes: Cp258_1852, Cp258_0651, Cp258_1057, Cp258_1285, Cp258_0638, Cp258_0733, Cp258_1463, Cp258_1064, Cp258_0637, Cp258_1431, Cp258_0456, Cp258_0671, Cp258_1135